1579.0 (lanl/friendlyNets): Reactions with no subsystem
Organism: Lactobacillus acidophilus
161 reactions and 163 genes.

1. isohexadecanoyl-lipoteichoic acid synthesis (n=24), linked, unsubstituted (rxn10297_c0), EC 2.7.8.12
   24 CDPglycerol + Diglucosyl-1,2 diisohexadecanoylglycerol <=> Isohexadecanoyllipoteichoic acid (n=24), linked, unsubstituted + 24 CMP + 24 H+  (cytosol)
   Genes: SO785_RS06030

2. isohexadecanoyl-lipoteichoic acid synthesis (n=24), unlinked, D-alanine substituted (rxn10324_c0)
   24 ATP + 24 D-Alanine + Isohexadecanoyllipoteichoic acid (n=24), linked, unsubstituted => Isohexadecanoyllipoteichoic acid (n=24), linked, D-alanine substituted + 24 PPi + 24 AMP + 48 H+  (cytosol)
   Genes: dltD

3. isohexadecanoyl-lipoteichoic acid synthesis (n=24), linked, glucose substituted (rxn10306_c0), EC 2.4.1.52
   24 UDP-glucose + Isohexadecanoyllipoteichoic acid (n=24), linked, unsubstituted <=> Isohexadecanoyllipoteichoic acid (n=24), linked, glucose substituted + 24 UDP  (cytosol)
   Genes: SO785_RS06050

4. isohexadecanoyl-lipoteichoic acid synthesis (n=24), linked, N-acetylglucosamine substituted (rxn10315_c0), EC 2.7.8.-
   24 UDP-N-acetylglucosamine + Isohexadecanoyllipoteichoic acid (n=24), linked, unsubstituted <=> Isohexadecanoyllipoteichoic acid (n=24), linked, N-acetyl-D-glucosamine + 24 UDP  (cytosol)
   Genes: SO785_RS05300

5. DNA replication (rxn13783_c0)
   => DNA replication  (cytosol)
   Genes: (topA and dnaA and (ssb or SO785_RS03370) and (SO785_RS00700 or WP_021874207.1) and dnaI and scpB and WP_003549374.1 and SO785_RS03860 and WP_003547921.1 and holA and gyrA and SO785_RS03900 and WP_075917348.1 and smc and SO785_RS06865 and WP_044501736.1) or dnaG or SO785_RS02530

6. biomass (bio1)
   0.00719528 Siroheme + 0.00719528 Mn2+ + 0.0544956 L-Tryptophan + 0.00309563 glycerol teichoic acid (n=45), linked, unsubstituted + 0.0251172 Phosphatidylglycerol dioctadecanoyl + 0.00719528 Sulfate + 0.0251172 phosphatidylethanolamine dioctadecanoyl + 0.00719528 Fe2+ + 0.00719528 BIOT + 0.00719528 Heme + 0.0251172 Stearoylcardiolipin (B. subtilis) + 0.00309563 glycerol teichoic acid (n=45), linked, D-ala substituted + 0.00309563 tcam + 0.00719528 Ca2+ + 0.00719528 GSH + 0.00719528 5-Methyltetrahydrofolate + 0.00309563 glycerol teichoic acid (n=45), linked, glucose substituted + 0.00719528 2-Demethylmenaquinone 8 + 0.0116907 dGTP + 0.00719528 S-Adenosyl-L-methionine + 0.409331 Glycine + 0.176189 L-Phenylalanine + RNA transcription + Protein biosynthesis + 0.161028 L-Proline + 0.00719528 Calomide + 0.00719528 Tetrahydrofolate + 0.00719528 FAD + 0.0151845 TTP + 0.0424026 GTP + 0.11104 L-Tyrosine + 0.186842 L-Threonine + 0.00309563 Stearoyllipoteichoic acid (n=24), linked, unsubstituted + 0.267561 L-Alanine + 0.0261242 CTP + 0.00309563 Stearoyllipoteichoic acid (n=24), linked, glucose substituted + 0.261005 L-Glutamine + 41.2914 ATP + 0.00719528 NADP + 0.056954 L-Cysteine + 0.193398 L-Arginine + 0.00719528 Putrescine + 0.34746 L-Leucine + 0.00719528 UDP-N-acetylglucosamine + 0.00719528 CoA + 0.00719528 ACP + 0.00719528 Spermidine + 0.00309563 Stearoyllipoteichoic acid (n=24), linked, N-acetyl-D-glucosamine + 0.148326 L-Aspartate + 0.00719528 TPP + 0.00719528 Mg + 0.00309563 Bactoprenyl diphosphate + 0.00719528 NAD + DNA replication + 0.261005 L-Glutamate + 0.00309563 Peptidoglycan polymer (n subunits) + 0.0151845 dATP + 0.00719528 FMN + 0.00719528 K+ + 0.216753 L-Serine + 0.00719528 Zn2+ + 0.00719528 Menaquinone 8 + 0.307716 L-Valine + 0.148326 L-Asparagine + 41.257 H+ + 0.00309563 Stearoyllipoteichoic acid (n=24), linked, D-alanine substituted + 0.0819482 L-Histidine + 0.113498 L-Methionine + 0.00719528 Cl- + 0.0116907 dCTP + 0.00719528 Riboflavin + 0.270429 L-Isoleucine + 0.0282247 UTP + 0.00719528 fe3 + 0.323695 L-Lysine + 0.00719528 10-Formyltetrahydrofolate + 0.00719528 Ubiquinone-8 + 0.00719528 Co2+ + 0.00719528 Cu2+ + 0.00719528 Pyridoxal phosphate => 0.00719528 Dimethylbenzimidazole + Biomass + 0.00719528 Cobinamide + 41.2498 Phosphate + 0.00719528 apo-ACP + 41.257 ADP + 0.0123825 Peptidoglycan polymer (n-1 subunits) + 45.354 H2O + 0.184897 PPi  (cytosol)

7. Peptidoglycan subunit synthesis (rxn10199_c0)
   Peptidoglycan polymer (n-1 subunits) + Undecaprenyl-diphospho-N-acetylmuramoyl--N-acetylglucosamine-L-ala-D-glu-meso-2-6-diaminopimeloyl-D-ala-D-ala <=> Bactoprenyl diphosphate + Peptidoglycan polymer (n subunits)  (cytosol)
   Genes: SO785_RS00995 or SO785_RS02980

8. Teichoic acid (glucose substituted) export (rxn10195_c0), EC 3.6.3.40
   Prenol-45n teichoic acid-glucose substituted + Peptidoglycan polymer (n-1 subunits) => H+ + Undecaprenylphosphate + glycerol teichoic acid (n=45), linked, glucose substituted  (cytosol)

9. Teichoic acid (unsubstituted) export (rxn10194_c0), EC 3.6.3.40
   Prenol-45n teichoic acid + Peptidoglycan polymer (n-1 subunits) => H+ + Undecaprenylphosphate + glycerol teichoic acid (n=45), linked, unsubstituted  (cytosol)

10. Teichoic acid (D-alanine substituted) export (rxn10196_c0), EC 3.6.3.40
   Prenol-45n teichoic acid-alanine substituted + Peptidoglycan polymer (n-1 subunits) => H+ + Undecaprenylphosphate + glycerol teichoic acid (n=45), linked, D-ala substituted  (cytosol)

11. aminopeptidase (rxn12637_c0), EC 3.4.13.18
   gly-asp-L + H2O <=> Glycine + L-Aspartate  (cytosol)
   Genes: map or SO785_RS02185

12. Gly-Phe aminopeptidase (rxn12846_c0), EC 3.4.11.2
   Gly-Phe + H2O <=> L-Phenylalanine + Glycine  (cytosol)
   Genes: map or SO785_RS02185

13. aminopeptidase (rxn12641_c0), EC 3.4.13.18
   L-alanylglycine + H2O <=> L-Alanine + Glycine  (cytosol)
   Genes: map or SO785_RS02185

14. Gly-Try aminopeptidase (rxn12847_c0), EC 3.4.11.2
   Gly-Tyr + H2O <=> L-Tyrosine + Glycine  (cytosol)
   Genes: map or SO785_RS02185

15. aminopeptidase (rxn12646_c0), EC 3.4.13.18
   Gly-Gln + H2O <=> Glycine + L-Glutamine  (cytosol)
   Genes: map or SO785_RS02185

16. Gly-Cys aminopeptidase (rxn12844_c0), EC 3.4.11.2
   Gly-Cys + H2O <=> Glycine + L-Cysteine  (cytosol)
   Genes: map or SO785_RS02185

17. methionyl aminopeptidase (rxn12634_c0)
   gly-glu-L + H2O <=> L-Glutamate + Glycine  (cytosol)
   Genes: map or SO785_RS02185

18. 10-Formyltetrahydrofolate:L-glutamate ligase (ADP-forming) (rxn01210_c0), EC 6.3.2.12, 6.3.2.17
   L-Glutamate + 10-Formyltetrahydrofolate + ATP => Phosphate + 10-Formyl-THF-L-glutamate + ADP + H+  (cytosol)
   Genes: WP_011254253.1 and WP_011254253.1

19. methionyl aminopeptidase (rxn12640_c0)
   ala-L-glu-L + H2O <=> L-Glutamate + L-Alanine  (cytosol)
   Genes: map or SO785_RS02185

20. methionyl aminopeptidase (rxn12644_c0)
   ala-L-Thr-L + H2O <=> L-Threonine + L-Alanine  (cytosol)
   Genes: map or SO785_RS02185

21. aminopeptidase (rxn12639_c0), EC 3.4.13.18
   Ala-Gln + H2O <=> L-Alanine + L-Glutamine  (cytosol)
   Genes: map or SO785_RS02185

22. aminopeptidase (rxn12633_c0), EC 3.4.13.18
   ala-L-asp-L + H2O <=> L-Alanine + L-Aspartate  (cytosol)
   Genes: map or SO785_RS02185

23. aminopeptidase (rxn12642_c0), EC 3.4.13.18
   Ala-His + H2O <=> L-Histidine + L-Alanine  (cytosol)
   Genes: map or SO785_RS02185

24. methionyl aminopeptidase (rxn12636_c0)
   met-L-ala-L + H2O + H+ <=> L-Alanine + L-Methionine  (cytosol)
   Genes: map or SO785_RS02185

25. L-methionine:thioredoxin-disulfide S-oxidoreductase [L-methionine (R)-S-oxide-forming] (rxn07439_c0), EC 1.8.4.14
   H2O + L-Methionine + trdox <=> L-Methionine (R)-S-oxide + trdrd  (cytosol)
   Genes: SO785_RS07330

26. O3-acetyl-L-serine:thiosulfate 2-amino-2-carboxyethyltransferase (reducing, L-cysteine-forming) (rxn05733_c0), EC 2.5.1.47, 2.5.1.49
   H2S2O3 + O-Acetyl-L-serine + trdrd => Acetate + Sulfite + H+ + L-Cysteine + trdox  (cytosol)
   Genes: cysK

27. citrate oxaloacetate-lyase (forming acetate from the pro-S carboxymethyl group of citrate) (rxn00265_c0), EC 4.1.3.6
   Citrate <=> Acetate + Oxaloacetate  (cytosol)
   Genes: citE or WP_044501751.1 or citD

28. peptide-methionine:thioredoxin-disulfide S-oxidoreductase (rxn07438_c0), EC 1.8.4.12
   Peptide-L-methionine + H2O + trdox <=> Peptide-L-methionine (R)-S-oxide + trdrd  (cytosol)
   Genes: msrB

29. aminopeptidase (rxn12635_c0), EC 3.4.13.18
   Gly-Met + H2O <=> Glycine + L-Methionine  (cytosol)
   Genes: map or SO785_RS02185

30. Gly-Leu aminopeptidase (rxn12845_c0), EC 3.4.11.2
   Gly-Leu + H2O <=> Glycine + L-Leucine  (cytosol)
   Genes: map or SO785_RS02185

31. methionyl aminopeptidase (rxn12645_c0)
   gly-asn-L + H2O <=> Glycine + L-Asparagine  (cytosol)
   Genes: map or SO785_RS02185

32. isohexadecanoyl-phosphatidate cytidylyltransferase (rxn10225_c0), EC 2.7.7.41
   1,2-diisohexadecanoyl-sn-glycerol 3-phosphate + CTP => CDP-1,2-diisohexadecanoylglycerol + PPi + H+  (cytosol)
   Genes: SO785_RS02515

33. isohexadecanoyl-CDPdiacylglycerol:sn-glycerol-3-phosphate 3-phosphatidyltransferase (rxn10264_c0), EC 2.7.8.5
   Glycerol-3-phosphate + CDP-1,2-diisohexadecanoylglycerol <=> Diisohexadecanoylphosphatidylglycerophosphate + CMP  (cytosol)
   Genes: pgsA

34. Lactose galactohydrolase (rxn00816_c0), EC 3.2.1.108, 3.2.1.23
   LACT + H2O <=> Galactose + D-Glucose  (cytosol)
   Genes: SO785_RS01590 or SO785_RS01595 or SO785_RS02080 or SO785_RS01615

35. Maltodextrin glucosidase (maltopentaose) (rxn08934_c0)
   Maltopentaose + H2O <=> Maltotetraose + D-Glucose  (cytosol)
   Genes: WP_021874310.1

36. Maltodextrin glucosidase (maltohexaose) (rxn08935_c0)
   Maltohexaose + H2O <=> D-Glucose + Maltopentaose  (cytosol)
   Genes: WP_021874310.1

37. Maltodextrin glucosidase (maltotetraose) (rxn08933_c0)
   H2O + Maltotetraose <=> D-Glucose + Amylotriose  (cytosol)
   Genes: WP_021874288.1

38. Maltodextrin glucosidase (maltoheptaose) (rxn08936_c0)
   Maltoheptaose + H2O <=> D-Glucose + Maltohexaose  (cytosol)
   Genes: WP_021874288.1

39. Maltodextrin phosphorylase (maltohexaose) (rxn08942_c0)
   Phosphate + Maltohexaose <=> Glucose-1-phosphate + Maltopentaose  (cytosol)
   Genes: SO785_RS05220

40. Maltodextrin phosphorylase (maltopentaose) (rxn08941_c0)
   Phosphate + Maltopentaose <=> Glucose-1-phosphate + Maltotetraose  (cytosol)
   Genes: SO785_RS05220

41. 1,4-alpha-glucan-branching enzyme (rxn05740_c0)
   Phosphate + Glycogen <=> Glucose-1-phosphate + glycogen(n-1)  (cytosol)
   Genes: SO785_RS05220

42. glycogen synthase (ADPGlc) (rxn08615_c0), EC 2.4.1.21
   glycogen(n-1) + ADPglucose <=> Glycogen + ADP  (cytosol)
   Genes: glgA

43. stearyl-ACP:[acyl-carrier-protein] transferase (rxn05459_c0), EC 2.3.1.3
   Octodecanoyl-ACP + CoA + H+ <=> strcoa + ACP  (cytosol)
   Genes: WP_021874155.1

44. acyl-[acyl-carrier-protein] synthetase  (n-C16:1) (rxn08017_c0), EC 6.2.1.20
   hexadecenoate + ATP + ACP => Hexadecenoyl-ACP + PPi + AMP + 2 H+  (cytosol)
   Genes: acpP

45. laurate-[acyl-carrier-protein] ligase (rxn08020_c0), EC 6.2.1.20
   ATP + ddca + ACP => PPi + AMP + H+ + Dodecanoyl-ACP  (cytosol)
   Genes: acpP

46. glycerol-3-phosphate acyltransferase (C12:0) (rxn08546_c0), EC 2.3.1.15
   Glycerol-3-phosphate + Dodecanoyl-ACP => 1-dodecanoyl-sn-glycerol 3-phosphate + ACP  (cytosol)
   Genes: acpP

47. acyl-[acyl-carrier-protein] synthetase  (n-C14:1) (rxn08015_c0), EC 6.2.1.20
   tetradecenoate + ATP + ACP => PPi + AMP + 2 H+ + Tetradecenoyl-ACP  (cytosol)
   Genes: acpP

48. glycerol-3-phosphate acyltransferase (C14:1) (rxn08548_c0), EC 2.3.1.15
   Tetradecenoyl-ACP + 2 H+ + Glycerol-3-phosphate => 1-tetradec-7-enoyl-sn-glycerol 3-phosphate + ACP  (cytosol)
   Genes: acpP

49. CDP-diacylglycerol synthetase (n-C14:1) (rxn08308_c0), EC 2.7.7.41
   1,2-ditetradec-7-enoyl-sn-glycerol 3-phosphate + CTP => CDP-1,2-ditetradec-7-enoylglycerol + PPi + H+  (cytosol)
   Genes: SO785_RS02515

50. Phosphatidylglycerol synthase (n-C14:1) (rxn09110_c0), EC 2.7.8.5
   Glycerol-3-phosphate + CDP-1,2-ditetradec-7-enoylglycerol <=> Phosphatidylglycerophosphate ditetradec-7-enoyl + CMP  (cytosol)
   Genes: pgsA

51. Glycerophosphodiester phosphodiesterase (Glycerophosphoglycerol) (rxn08669_c0), EC 3.1.4.46
   Glycerophosphoglycerol + H2O => Glycerol + H+ + Glycerol-3-phosphate  (cytosol)
   Genes: SO785_RS06625 or SO785_RS08215

52. isopentadecanoyl-CDPdiacylglycerol:sn-glycerol-3-phosphate 3-phosphatidyltransferase (rxn10262_c0), EC 2.7.8.5
   Glycerol-3-phosphate + CDP-1,2-diisopentadecanoylglycerol <=> Diisopentadecanoylphosphatidylglycerophosphate + CMP  (cytosol)
   Genes: pgsA

53. anteisopentadecanoyl-CDPdiacylglycerol:sn-glycerol-3-phosphate 3-phosphatidyltransferase (rxn10263_c0), EC 2.7.8.5
   CDP-1,2-dianteisopentadecanoylglycerol + Glycerol-3-phosphate <=> Dianteisopentadecanoylphosphatidylglycerophosphate + CMP  (cytosol)
   Genes: pgsA

54. Phosphatidylglycerol synthase (n-C16:0) (rxn09111_c0), EC 2.7.8.5
   CDP-1,2-dihexadecanoylglycerol + Glycerol-3-phosphate <=> Phosphatidylglycerophosphate dihexadecanoyl + CMP  (cytosol)
   Genes: pgsA

55. Phosphatidylglycerol synthase (n-C18:1) (rxn09114_c0), EC 2.7.8.5
   CDP-1,2-dioctadec-11-enoylglycerol + Glycerol-3-phosphate <=> Phosphatidylglycerophosphate dioctadec-11-enoyl + CMP  (cytosol)
   Genes: pgsA

56. Phosphatidylglycerol synthase (n-C18:0) (rxn09113_c0), EC 2.7.8.5
   Glycerol-3-phosphate + CDP-1,2-dioctadecanoylglycerol <=> Phosphatidylglycerophosphate dioctadecanoyl + CMP  (cytosol)
   Genes: pgsA

57. phosphatidylglycerol phosphate phosphatase (n-C18:0) (rxn09106_c0), EC 3.1.3.27
   H2O + Phosphatidylglycerophosphate dioctadecanoyl => Phosphate + H+ + Phosphatidylglycerol dioctadecanoyl  (cytosol)

58. stearoyl-cardiolipin synthase (rxn10336_c0)
   2 Phosphatidylglycerol dioctadecanoyl => Glycerol + Stearoylcardiolipin (B. subtilis)  (cytosol)

59. Glycerophosphodiester phosphodiesterase (Glycerophosphoserine) (rxn08668_c0), EC 3.1.4.46
   Glycerophosphoserine + H2O <=> L-Serine + H+ + Glycerol-3-phosphate  (cytosol)
   Genes: SO785_RS06625 or SO785_RS08215

60. Phosphatidylserine syntase (n-C18:0) (rxn09210_c0), EC 2.7.8.8
   L-Serine + CDP-1,2-dioctadecanoylglycerol => CMP + 2 H+ + phosphatidylserine dioctadecanoyl  (cytosol)

61. Phosphatidylserine decarboxylase (n-C18:0) (rxn09202_c0), EC 4.1.1.65
   phosphatidylserine dioctadecanoyl + 2 H+ => CO2 + phosphatidylethanolamine dioctadecanoyl  (cytosol)

62. anteisoheptadecanoyl-CDPdiacylglycerol:sn-glycerol-3-phosphate 3-phosphatidyltransferase (rxn10260_c0), EC 2.7.8.5
   Glycerol-3-phosphate + CDP-1,2-dianteisoheptadecanoylglycerol <=> Dianteisoheptadecanoylphosphatidylglycerophosphate + CMP  (cytosol)
   Genes: pgsA

63. Phosphatidylglycerol synthase (n-C14:0) (rxn09109_c0), EC 2.7.8.5
   CDP-1,2-ditetradecanoylglycerol + Glycerol-3-phosphate <=> Phosphatidylglycerophosphate ditetradecanoyl + CMP  (cytosol)
   Genes: pgsA

64. isoheptadecanoyl-CDPdiacylglycerol:sn-glycerol-3-phosphate 3-phosphatidyltransferase (rxn10259_c0), EC 2.7.8.5
   CDP-1,2-diisoheptadecanoylglycerol + Glycerol-3-phosphate <=> Diisoheptadecanoylphosphatidylglycerophosphate + CMP  (cytosol)
   Genes: pgsA

65. glycerol-3-phosphate acyltransferase (C16:0) (rxn08549_c0), EC 2.3.1.15
   Palmitoyl-ACP + 2 H+ + Glycerol-3-phosphate => 1-hexadecanoyl-sn-glycerol 3-phosphate + ACP  (cytosol)
   Genes: acpP

66. isotetradecanoyl-CDPdiacylglycerol:sn-glycerol-3-phosphate 3-phosphatidyltransferase (rxn10261_c0), EC 2.7.8.5
   Glycerol-3-phosphate + CDP-1,2-diisotetradecanoylglycerol <=> Diisotetradecanoylphosphatidylglycerophosphate + CMP  (cytosol)
   Genes: pgsA

67. Phosphatidylglycerol synthase (n-C12:0) (rxn09108_c0), EC 2.7.8.5
   Glycerol-3-phosphate + CDP-1,2-didodecanoylglycerol <=> Phosphatidylglycerophosphate didodecanoyl + CMP  (cytosol)
   Genes: pgsA

68. Phosphatidylglycerol synthase (n-C16:1) (rxn09112_c0), EC 2.7.8.5
   Glycerol-3-phosphate + CDP-1,2-dihexadec-9-enoylglycerol <=> Phosphatidylglycerophosphate dihexadec-9-enoyl + CMP  (cytosol)
   Genes: pgsA

69. NAD kinase (dTTP) (rxn10060_c0), EC 2.7.1.23
   TTP + NAD => dTDP + NADP + H+  (cytosol)
   Genes: WP_021874183.1

70. methionyl aminopeptidase (rxn12638_c0)
   gly-pro-L + H2O => L-Proline + Glycine  (cytosol)
   Genes: map or SO785_RS02185

71. isotetradecanoyl-phosphatidate cytidylyltransferase (rxn10222_c0), EC 2.7.7.41
   1,2-diisotetradecanoyl-sn-glycerol 3-phosphate + CTP => CDP-1,2-diisotetradecanoylglycerol + PPi + H+  (cytosol)
   Genes: SO785_RS02515

72. lactate oxidation (rxn08792_c0), EC 1.1.2.3
   L-Lactate + Ubiquinone-8 => Pyruvate + Ubiquinol-8  (cytosol)
   Genes: SO785_RS07400 or SO785_RS01355 or SO785_RS04130

73. UTP:pyruvate 2-O-phosphotransferase (rxn00460_c0), EC 2.7.1.40
   UTP + Pyruvate => UDP + Phosphoenolpyruvate + H+  (cytosol)
   Genes: WP_003547072.1

74. CTP:pyruvate 2-O-phosphotransferase (rxn00411_c0), EC 2.7.1.40
   Pyruvate + CTP => Phosphoenolpyruvate + H+ + CDP  (cytosol)
   Genes: WP_003547072.1

75. pyruvate carboxylase (rxn11274_c0)
   H2O + ATP + CO2 + Pyruvate => ADP + Phosphate + Oxaloacetate + 2 H+  (cytosol)

76. isoheptadecanoyl-lipoteichoic acid synthesis (n=24), linked, unsubstituted (rxn10292_c0), EC 2.7.8.12
   Diglucosyl-1,2 diisoheptadecanoylglycerol + 24 CDPglycerol <=> Isoheptadecanoyllipoteichoic acid (n=24), linked, unsubstituted + 24 CMP + 24 H+  (cytosol)
   Genes: SO785_RS06030

77. isoheptadecanoyl-lipoteichoic acid synthesis (n=24), unlinked, D-alanine substituted (rxn10319_c0)
   24 ATP + 24 D-Alanine + Isoheptadecanoyllipoteichoic acid (n=24), linked, unsubstituted => Isoheptadecanoyllipoteichoic acid (n=24), linked, D-alanine substituted + 24 PPi + 24 AMP + 48 H+  (cytosol)
   Genes: dltD

78. Undecaprenyl-diphospho-N-acetylmuramoyl-(N-acetylglucosamine)- (rxn03406_c0), EC 6.3.1.2
   Undecaprenyl-diphospho-N-acetylmuramoyl-(N-acetylglucosamine)-L-alanyl-D-glutamyl-L-lysyl-D-alanyl-D-alanine + ATP + NH3 => Undecaprenyl-diphospho-N-acetylmuramoyl-(N-acetylglucosamine)-L-alanyl-D-glutaminyl-L-lysyl-D-alanyl-D-alanine + ADP + Phosphate + H+  (cytosol)
   Genes: WP_229266068.1

79. guanylate kinase (GMP:dATP) (rxn09562_c0)
   H+ + dATP + GMP <=> GDP + dADP  (cytosol)
   Genes: WP_003547929.1

80. Isomaltose 6-alpha-D-glucanohydrolase (rxn01259_c0), EC 3.2.1.10
   Brachiose + H2O => 2 D-Glucose  (cytosol)
   Genes: WP_021874288.1

81. RNA transcription (rxn13784_c0)
   => RNA transcription  (cytosol)
   Genes: (WP_021721655.1 or WP_229266060.1) and rnpA and rnc and WP_003547618.1 and WP_021721627.1 and WP_003549048.1 and (WP_021721655.1 or WP_229266060.1) and nusA and yycF

82. murein D,D-carboxypeptidase (murein5p4p) (periplasm) (rxn08893_c0), EC 3.4.16.4
   two linked disacharide pentapeptide and tetrapeptide murein units (uncrosslinked, middle of chain) + H2O <=> D-Alanine + two linked disacharide tetrapeptide murein units (uncrosslinked, middle of chain)  (cytosol)
   Genes: SO785_RS00950 or SO785_RS00960

83. myristoyl-lipoteichoic acid synthesis (n=24), unlinked, D-alanine substituted (rxn10317_c0)
   24 D-Alanine + Myristoyllipoteichoic acid (n=24), linked, unsubstituted + 24 ATP => Myristoyllipoteichoic acid (n=24), linked, D-alanine substituted + 24 PPi + 24 AMP + 50 H+  (cytosol)
   Genes: dltD

84. isopentadecanoyl-lipoteichoic acid synthesis (n=24), unlinked, D-alanine substituted (rxn10322_c0)
   Isopentadecanoyllipoteichoic acid (n=24), linked, unsubstituted + 24 ATP + 24 D-Alanine => Isopentadecanoyllipoteichoic acid (n=24), linked, D-alanine substituted + 24 PPi + 24 AMP + 48 H+  (cytosol)
   Genes: dltD

85. isotetradecanoyl-lipoteichoic acid synthesis (n=24), unlinked, D-alanine substituted (rxn10321_c0)
   Isotetradecanoyllipoteichoic acid (n=24), linked, unsubstituted + 24 ATP + 24 D-Alanine => Isotetradecanoyllipoteichoic acid (n=24), linked, D-alanine substituted + 24 PPi + 24 AMP + 48 H+  (cytosol)
   Genes: dltD

86. palmitoyl-lipoteichoic acid synthesis (n=24), unlinked, D-alanine substituted (rxn10316_c0)
   24 ATP + 24 D-Alanine + Palmitoyllipoteichoic acid (n=24), linked, unsubstituted => Palmitoyllipoteichoic acid (n=24), linked, D-alanine substituted + 24 PPi + 24 AMP + 48 H+  (cytosol)
   Genes: dltD

87. anteisopentadecanoyl-lipoteichoic acid synthesis (n=24), unlinked, D-alanine substituted (rxn10323_c0)
   24 ATP + 24 D-Alanine + Anteisopentadecanoyllipoteichoic acid (n=24), linked, unsubstituted => Anteisopentadecanoyllipoteichoic acid (n=24), linked, D-alanine substituted + 24 PPi + 24 AMP + 47 H+  (cytosol)
   Genes: dltD

88. D-alanine-poly(phosphoribitol) ligase (rxn10191_c0), EC 6.1.1.13
   45 ATP + 45 D-Alanine + Prenol-45n teichoic acid => Prenol-45n teichoic acid-alanine substituted + 45 PPi + 45 AMP + 90 H+  (cytosol)
   Genes: dltB and dltD and dltA

89. murein D,D-carboxypeptidase (murein5px4p) (periplasm) (rxn08890_c0), EC 3.4.16.4
   two disacharide linked murein units, pentapeptide crosslinked tetrapeptide (A2pm->D-ala) (middle of chain) + H2O <=> D-Alanine + two disacharide linked murein units, tetrapeptide corsslinked tetrapeptide (A2pm->D-ala) (middle of chain)  (cytosol)
   Genes: SO785_RS00950 or SO785_RS00960

90. anteisoheptadecanoyl-lipoteichoic acid synthesis (n=24), unlinked, D-alanine substituted (rxn10320_c0)
   24 ATP + 24 D-Alanine + Anteisoheptadecanoyllipoteichoic acid (n=24), linked, unsubstituted => Anteisoheptadecanoyllipoteichoic acid (n=24), linked, D-alanine substituted + 24 PPi + 24 AMP + 48 H+  (cytosol)
   Genes: dltD

91. stearoyl-lipoteichoic acid synthesis (n=24), unlinked, D-alanine substituted (rxn10318_c0)
   24 ATP + 24 D-Alanine + Stearoyllipoteichoic acid (n=24), linked, unsubstituted => Stearoyllipoteichoic acid (n=24), linked, D-alanine substituted + 24 PPi + 24 AMP + 48 H+  (cytosol)
   Genes: dltD

92. murein D,D-endopeptidase (murein4px4p) (periplasm) (rxn08895_c0)
   two disacharide linked murein units, tetrapeptide corsslinked tetrapeptide (A2pm->D-ala) (middle of chain) + H2O <=> two linked disacharide tetrapeptide murein units (uncrosslinked, middle of chain)  (cytosol)
   Genes: SO785_RS00950 or SO785_RS00960

93. CDP-diacylglycerol synthetase (n-C12:0) (rxn08306_c0), EC 2.7.7.41
   1,2-didodecanoyl-sn-glycerol 3-phosphate + CTP => CDP-1,2-didodecanoylglycerol + PPi + H+  (cytosol)
   Genes: SO785_RS02515

94. aminopeptidase (rxn12643_c0), EC 3.4.13.18
   Ala-Leu + H2O => L-Leucine + L-Alanine  (cytosol)
   Genes: map or SO785_RS02185

95. isotetradecanoyl-lipoteichoic acid synthesis (n=24), linked, unsubstituted (rxn10294_c0), EC 2.7.8.12
   Diglucosyl-1,2 diisotetradecanoylglycerol + 24 CDPglycerol <=> 24 CMP + 24 H+ + Isotetradecanoyllipoteichoic acid (n=24), linked, unsubstituted  (cytosol)
   Genes: SO785_RS06030

96. isotetradecanoyl-lipoteichoic acid synthesis (n=24), linked, glucose substituted (rxn10303_c0), EC 2.4.1.52
   24 UDP-glucose + Isotetradecanoyllipoteichoic acid (n=24), linked, unsubstituted <=> Isotetradecanoyllipoteichoic acid (n=24), linked, glucose substituted + 24 UDP  (cytosol)
   Genes: SO785_RS06050

97. isotetradecanoyl-lipoteichoic acid synthesis (n=24), linked, N-acetylglucosamine substituted (rxn10312_c0), EC 2.7.8.-
   24 UDP-N-acetylglucosamine + Isotetradecanoyllipoteichoic acid (n=24), linked, unsubstituted <=> Isotetradecanoyllipoteichoic acid (n=24), linked, N-acetyl-D-glucosamine + 24 UDP  (cytosol)
   Genes: SO785_RS05300

98. Protein biosynthesis (rxn13782_c0)
   => Protein biosynthesis  (cytosol)
   Genes: tilS or rplK or (WP_021874206.1 and lysS and metG and glyS and rpsR and WP_003549082.1 and rplJ and rplB and rpmA and rpmD and rplR and rpsB and rpsU and (SO785_RS07220 or SO785_RS05015) and rplT and thrS and rpsM and WP_229266061.1 and aspS and rplP and rpmF and rpmI and WP_021874149.1 and rpsJ and WP_003546285.1 and rplM and rplC and SO785_RS04695 and tyrS and argS and rplN and WP_021874168.1 and rpmH and rplI and trpS and WP_003549026.1 and gatC and rplE and ileS and rplO and rplS and rplD and WP_021874267.1 and (rpmG or rpmG) and alaS and rpsC and fmt and rpsT and rpsQ and rpsP and rplA and rplF and WP_021874230.1 and asnS and rpsH and rpsF and rpmJ and WP_021721656.1 and pheT and rpsO and rpsE and rplQ and rpsD and gltX and SO785_RS07430 and rpmB and rpsL and pheS and WP_003625817.1 and rplV and serS and rpmC and rplU and rplX) or rplL

99. polyphosphate kinase (rxn09176_c0), EC 2.7.4.1
   ATP + Phosphate <=> ADP + PPi  (cytosol)
   Genes: WP_035620916.1

100. CDP-diacylglycerol synthetase (n-C16:1) (rxn08310_c0), EC 2.7.7.41
   1,2-dihexadec-9-enoyl-sn-glycerol 3-phosphate + CTP => CDP-1,2-dihexadec-9-enoylglycerol + PPi + H+  (cytosol)
   Genes: SO785_RS02515

101. anteisopentadecanoyl-phosphatidate cytidylyltransferase (rxn10224_c0), EC 2.7.7.41
   1,2-dianteisopentadecanoyl-sn-glycerol 3-phosphate + CTP => PPi + H+ + CDP-1,2-dianteisopentadecanoylglycerol  (cytosol)
   Genes: SO785_RS02515

102. N-Acetyl-D-glucosamine(anhydrous)N-Acetylmuramyl-tripeptide amidase (rxn08073_c0)
   N-Acetyl-D-glucosamine(anhydrous)N-Acetylmuramyl-tripeptide + H2O <=> L-alanine-D-glutamate-meso-2,6-diaminoheptanedioate + N-Acetyl-D-glucosamine(anhydrous)N-Acetylmuramic acid  (cytosol)
   Genes: SO785_RS06005

103. anhydrous-N-Acetylmuramyl-tripeptide amidase (rxn08123_c0)
   1,6-anhydrous-N-Acetylmuramyl-tripeptide + H2O <=> 1,6-anhydrous-N-Acetylmuramate + L-alanine-D-glutamate-meso-2,6-diaminoheptanedioate  (cytosol)
   Genes: SO785_RS06005

104. anhydrous-N-Acetylmuramyl-tetrapeptide amidase (rxn08124_c0)
   1,6-anhydrous-N-Acetylmuramyl-tetrapeptide + H2O <=> L-alanine-D-glutamate-meso-2,6-diaminoheptanedioate-D-alanine + 1,6-anhydrous-N-Acetylmuramate  (cytosol)
   Genes: SO785_RS06005

105. N-Acetyl-D-glucosamine(anhydrous)N-Acetylmuramyl-tetrapeptide amidase (rxn08076_c0)
   N-Acetyl-D-glucosamine(anhydrous)N-Acetylmuramyl-tetrapeptide + H2O <=> L-alanine-D-glutamate-meso-2,6-diaminoheptanedioate-D-alanine + N-Acetyl-D-glucosamine(anhydrous)N-Acetylmuramic acid  (cytosol)
   Genes: SO785_RS06005

106. Maltodextrin glucosidase (dextrin) (rxn09989_c0)
   Dextrin + 5 H2O => 6 D-Glucose  (cytosol)
   Genes: WP_021874288.1

107. 3-Phospho-D-glyceroyl phosphate phosphohydrolase (rxn01103_c0), EC 3.6.1.7
   H2O + 1,3-Bisphospho-D-glycerate => Phosphate + H+ + 3-Phosphoglycerate  (cytosol)
   Genes: SO785_RS01325

108. ATP:D-fructose 6-phosphotransferase (rxn00547_c0), EC 2.7.1.1, 2.7.1.4
   D-Fructose + ATP => ADP + H+ + D-fructose-6-phosphate  (cytosol)
   Genes: SO785_RS08640

109. D-mannose-6-phosphate aldose-ketose-isomerase (rxn00559_c0), EC 5.3.1.8
   D-mannose-6-phosphate <=> D-fructose-6-phosphate  (cytosol)
   Genes: manA

110. D-glucose-6-phosphate aldose-ketose-isomerase (rxn00558_c0), EC 5.3.1.9
   D-glucose-6-phosphate <=> D-fructose-6-phosphate  (cytosol)
   Genes: SO785_RS04910

111. Arbutin 6-phosphate glucohydrolase (rxn08025_c0), EC 3.2.1.86
   H2O + Arbutin-6P <=> D-glucose-6-phosphate + Quinol  (cytosol)
   Genes: SO785_RS01085 or SO785_RS04250 or SO785_RS07630 or SO785_RS05030 or SO785_RS02070 or SO785_RS00420

112. 6-phospho-beta-glucosidase (rxn09992_c0)
   H2O + Salicin-6P => D-glucose-6-phosphate + Saligenin  (cytosol)
   Genes: SO785_RS01085 or SO785_RS04250 or SO785_RS07630 or SO785_RS05030 or SO785_RS02070 or SO785_RS00420

113. anteisoheptadecanoyl-phosphatidate cytidylyltransferase (rxn10221_c0), EC 2.7.7.41
   1,2-dianteisoheptadecanoyl-sn-glycerol 3-phosphate + CTP => CDP-1,2-dianteisoheptadecanoylglycerol + PPi + H+  (cytosol)
   Genes: SO785_RS02515

114. L-Lactate dehydrogenase (menaquinone) (rxn08793_c0), EC 1.1.2.3
   Menaquinone 8 + L-Lactate => Menaquinol 8 + Pyruvate  (cytosol)
   Genes: SO785_RS07400 or SO785_RS01355 or SO785_RS04130

115. 5'-nucleotidase (dIMP) (rxn09010_c0), EC 3.1.3.5
   dIMP + H2O => Deoxyinosine + Phosphate  (cytosol)
   Genes: SO785_RS08180

116. anteisopentadecanoyl-lipoteichoic acid synthesis (n=24), linked, unsubstituted (rxn10296_c0), EC 2.7.8.12
   Diglucosyl-1,2 dianteisopentadecanoylglycerol + 24 CDPglycerol <=> 24 CMP + 24 H+ + Anteisopentadecanoyllipoteichoic acid (n=24), linked, unsubstituted  (cytosol)
   Genes: SO785_RS06030

117. anteisopentadecanoyl-lipoteichoic acid synthesis (n=24), linked, N-acetylglucosamine substituted (rxn10314_c0), EC 2.7.8.-
   Anteisopentadecanoyllipoteichoic acid (n=24), linked, unsubstituted + 24 UDP-N-acetylglucosamine <=> Anteisopentadecanoyllipoteichoic acid (n=24), linked, N-acetyl-D-glucosamine + 24 UDP  (cytosol)
   Genes: SO785_RS05300

118. anteisoheptadecanoyl-lipoteichoic acid synthesis (n=24), linked, unsubstituted (rxn10293_c0), EC 2.7.8.12
   Diglucosyl-1,2 dianteisoheptadecanoylglycerol + 24 CDPglycerol <=> Anteisoheptadecanoyllipoteichoic acid (n=24), linked, unsubstituted + 24 CMP + 24 H+  (cytosol)
   Genes: SO785_RS06030

119. CDP-diacylglycerol synthetase (n-C18:1) (rxn08312_c0), EC 2.7.7.41
   1,2-dioctadec-11-enoyl-sn-glycerol 3-phosphate + CTP => PPi + H+ + CDP-1,2-dioctadec-11-enoylglycerol  (cytosol)
   Genes: SO785_RS02515

120. CDP-diacylglycerol synthetase (n-C16:0) (rxn08309_c0), EC 2.7.7.41
   1,2-dihexadecanoyl-sn-glycerol 3-phosphate + CTP => PPi + H+ + CDP-1,2-dihexadecanoylglycerol  (cytosol)
   Genes: SO785_RS02515

121. isopentadecanoyl-lipoteichoic acid synthesis (n=24), linked, unsubstituted (rxn10295_c0), EC 2.7.8.12
   Diglucosyl-1,2 diisopentadecanoylglycerol + 24 CDPglycerol <=> 24 CMP + 24 H+ + Isopentadecanoyllipoteichoic acid (n=24), linked, unsubstituted  (cytosol)
   Genes: SO785_RS06030

122. isopentadecanoyl-lipoteichoic acid synthesis (n=24), linked, N-acetylglucosamine substituted (rxn10313_c0), EC 2.7.8.-
   24 UDP-N-acetylglucosamine + Isopentadecanoyllipoteichoic acid (n=24), linked, unsubstituted <=> Isopentadecanoyllipoteichoic acid (n=24), linked, N-acetyl-D-glucosamine + 24 UDP  (cytosol)
   Genes: SO785_RS05300

123. isopentadecanoyl-phosphatidate cytidylyltransferase (rxn10223_c0), EC 2.7.7.41
   1,2-diisopentadecanoyl-sn-glycerol 3-phosphate + CTP => PPi + H+ + CDP-1,2-diisopentadecanoylglycerol  (cytosol)
   Genes: SO785_RS02515

124. Dihydrolipoamide:NAD+ oxidoreductase (rxn01241_c0), EC 1.8.1.4
   Dihydrolipoamide + NAD <=> Lipoamide + NADH + H+  (cytosol)
   Genes: SO785_RS02705

125. murein D,D-endopeptidase (murein4px4px4p) (periplasm) (rxn08898_c0)
   three disacharide linked murein units (tetrapeptide crosslinked tetrapeptide (A2pm->D-ala) & tetrapeptide corsslinked tetrapeptide (A2pm->D-ala)) (middle of chain) + H2O <=> three disacharide linked murein units (tetrapeptide crosslinked tetrapeptide (A2pm->D-ala), one uncrosslinked tetrapaptide) (middle of chain)  (cytosol)
   Genes: SO785_RS00950 or SO785_RS00960

126. 6-phospho-beta-D-glucosyl-(1->4)-D-glucose 6-phosphoglucohydrolase (rxn00608_c0), EC 3.2.1.86
   cellobiose 6-phoshate + H2O => D-Glucose + D-glucose-6-phosphate  (cytosol)
   Genes: SO785_RS01085 or SO785_RS04250 or SO785_RS07630 or SO785_RS05030 or SO785_RS02070 or SO785_RS00420

127. myristoyl-lipoteichoic acid synthesis (n=24), linked, unsubstituted (rxn10290_c0), EC 2.7.8.12
   Diglucosyl-1,2 dimyristoylglycerol + 24 CDPglycerol <=> 24 CMP + 24 H+ + Myristoyllipoteichoic acid (n=24), linked, unsubstituted  (cytosol)
   Genes: SO785_RS06030

128. myristoyl-lipoteichoic acid synthesis (n=24), linked, glucose substituted (rxn10299_c0), EC 2.4.1.52
   24 UDP-glucose + Myristoyllipoteichoic acid (n=24), linked, unsubstituted <=> Myristoyllipoteichoic acid (n=24), linked, glucose substituted + 24 UDP  (cytosol)
   Genes: SO785_RS06050

129. myristoyl-lipoteichoic acid synthesis (n=24), linked, N-acetylglucosamine substituted (rxn10308_c0), EC 2.7.8.-
   24 UDP-N-acetylglucosamine + Myristoyllipoteichoic acid (n=24), linked, unsubstituted <=> Myristoyllipoteichoic acid (n=24), linked, N-acetyl-D-glucosamine + 24 UDP  (cytosol)
   Genes: SO785_RS05300

130. Undecaprenyl-diphospho-N-acetylmuramoyl-(N-acetylglucosamine)- (rxn03409_c0), EC 6.3.1.2
   ATP + NH3 + Undecaprenyl-diphospho-N-acetylmuramoyl--N-acetylglucosamine-L-ala-D-glu-meso-2-6-diaminopimeloyl-D-ala-D-ala => Undecaprenyl-diphospho-N-acetylmuramoyl-(N-acetylglucosamine)-L-alanyl-D-glutaminyl-meso-2,6-diaminopimeloyl-D-alanyl-D-alanine + ADP + Phosphate + H+  (cytosol)
   Genes: WP_229266068.1

131. CDP-glycerol:poly(glycerophosphate) glycerophosphotransferase (rxn10192_c0), EC 2.7.8.12
   45 CDPglycerol + N-Acetyl-beta-D-mannosaminyl-1,4-N-acetyl-D- glucosaminyldiphosphoundecaprenol <=> 45 CMP + 45 H+ + Prenol-45n teichoic acid  (cytosol)
   Genes: SO785_RS06030 and SO785_RS06030

132. Poly(glycerol-phosphate) alpha-glucosyltransferase (rxn10193_c0), EC 2.4.1.52
   Prenol-45n teichoic acid + 45 UDP-glucose <=> Prenol-45n teichoic acid-glucose substituted + 45 UDP  (cytosol)
   Genes: SO785_RS06050

133. palmitoyl-lipoteichoic acid synthesis (n=24), linked, unsubstituted (rxn10289_c0), EC 2.7.8.12
   Diglucosyl-1,2 dipalmitoylglycerol + 24 CDPglycerol <=> 24 CMP + 24 H+ + Palmitoyllipoteichoic acid (n=24), linked, unsubstituted  (cytosol)
   Genes: SO785_RS06030

134. palmitoyl-lipoteichoic acid synthesis (n=24), linked, glucose substituted (rxn10298_c0), EC 2.4.1.52
   24 UDP-glucose + Palmitoyllipoteichoic acid (n=24), linked, unsubstituted <=> 24 UDP + Palmitoyllipoteichoic acid (n=24), linked, glucose substituted  (cytosol)
   Genes: SO785_RS06050

135. palmitoyl-lipoteichoic acid synthesis (n=24), linked, N-acetylglucosamine substituted (rxn10307_c0), EC 2.7.8.-
   24 UDP-N-acetylglucosamine + Palmitoyllipoteichoic acid (n=24), linked, unsubstituted <=> Palmitoyllipoteichoic acid (n=24), linked, N-acetyl-D-glucosamine + 24 UDP  (cytosol)
   Genes: SO785_RS05300

136. isoheptadecanoyl-phosphatidate cytidylyltransferase (rxn10220_c0), EC 2.7.7.41
   1,2-diisoheptadecanoyl-sn-glycerol 3-phosphate + CTP => PPi + H+ + CDP-1,2-diisoheptadecanoylglycerol  (cytosol)
   Genes: SO785_RS02515

137. CDP-diacylglycerol synthetase (n-C14:0) (rxn08307_c0), EC 2.7.7.41
   1,2-ditetradecanoyl-sn-glycerol 3-phosphate + CTP => PPi + H+ + CDP-1,2-ditetradecanoylglycerol  (cytosol)
   Genes: SO785_RS02515

138. polyphosphate kinase (rxn00104_c0), EC 2.7.4.1
   ATP + PPi + H+ <=> ADP + Triphosphate  (cytosol)
   Genes: WP_035620916.1

139. adenylate kinase (Inorganic triphosphate) (rxn10052_c0)
   AMP + Triphosphate <=> ADP + PPi  (cytosol)
   Genes: WP_021874150.1

140. rxn42230_c0, EC 2.5.1.17
   Reduced-Flavoproteins + 2 Cbi(II) + 2 ATP <=> Oxidized-Flavoproteins + 3 H+ + 2 Triphosphate + 2 Adenosyl cobinamide  (cytosol)
   Genes: WP_021721622.1

141. rxn04132 (rxn04132_c0)
   5-Hydroxyisourate + H2O => CO2 + H+ + (R)-Allantoin  (cytosol)

142. rxn04133 (rxn04133_c0)
   H2O + 5-Hydroxyisourate => Allantoin + CO2 + H+  (cytosol)

143. RXN-13329 (rxn23589_c0)
   NH3 + Glyoxalate => Iminoglycine + H2O  (cytosol)

144. rxn12008 (rxn12008_c0), EC 2.5.1.-
   all-trans-Heptaprenyl diphosphate + Isopentenyldiphosphate => Farnesylfarnesylgeraniol + PPi + H+  (cytosol)

145. O-Succinylbenzoyl-CoA 1,4-dihydroxy-2-naphthoate-lyase (rxn02898_c0), EC 4.1.3.36
   Succinylbenzoyl-CoA => CoA + 1-4-Dihydroxy-2-naphthoate  (cytosol)

146. TECA4S (rxn10197_c0)
   30 UDP-N-acetyl-D-galactosamine + H2O + 30 UDP-glucose => 30 UDP + 30 H+ + 30 UMP + tcam  (cytosol)

147. Hydrogen sulfide oxidation (rxn08688_c0)
   2 O2 + H2S => Sulfate + H+  (cytosol)

148. Biotin synthase (rxn12868_c0)
   Dethiobiotin + H2O + ATP + 2 NAD + H2S => 2 NADH + PPi + AMP + 3 H+ + BIOT  (cytosol)

149. stearoyl-UDP-glucosyltransferase (monoglucosyl) (rxn10282_c0)
   1,2-Diacyl-sn-glycerol dioctadecanoyl + UDP-glucose => Monoglucosyl-1,2 distearoylglycerol + UDP  (cytosol)

150. stearoyl-UDP-glucosyltransferase (diglucosyl) (rxn10273_c0)
   UDP-glucose + Monoglucosyl-1,2 distearoylglycerol => UDP + Diglucosyl-1,2 distearoylglycerol  (cytosol)

151. stearoyl-lipoteichoic acid synthesis (n=24), linked, unsubstituted (rxn10291_c0), EC 2.7.8.12
   Diglucosyl-1,2 distearoylglycerol + 24 CDPglycerol <=> Stearoyllipoteichoic acid (n=24), linked, unsubstituted + 24 CMP + 24 H+  (cytosol)
   Genes: SO785_RS06030

152. stearoyl-lipoteichoic acid synthesis (n=24), linked, N-acetylglucosamine substituted (rxn10309_c0), EC 2.7.8.-
   24 UDP-N-acetylglucosamine + Stearoyllipoteichoic acid (n=24), linked, unsubstituted <=> Stearoyllipoteichoic acid (n=24), linked, N-acetyl-D-glucosamine + 24 UDP  (cytosol)
   Genes: SO785_RS05300

153. stearoyl-lipoteichoic acid synthesis (n=24), linked, glucose substituted (rxn10300_c0), EC 2.4.1.52
   24 UDP-glucose + Stearoyllipoteichoic acid (n=24), linked, unsubstituted <=> Stearoyllipoteichoic acid (n=24), linked, glucose substituted + 24 UDP  (cytosol)
   Genes: SO785_RS06050

154. fumarate reductase (rxn08528_c0), EC 1.3.99.1
   Fumarate + 2-Demethylmenaquinol 8 => Succinate + 2-Demethylmenaquinone 8  (cytosol)

155. diacylglycerol kinase (n-C18:0) (rxn08299_c0), EC 2.7.1.107
   ATP + 1,2-Diacyl-sn-glycerol dioctadecanoyl => ADP + 1,2-dioctadecanoyl-sn-glycerol 3-phosphate  (cytosol)

156. CDP-diacylglycerol synthetase (n-C18:0) (rxn08311_c0), EC 2.7.7.41
   1,2-dioctadecanoyl-sn-glycerol 3-phosphate + CTP => CDP-1,2-dioctadecanoylglycerol + PPi + H+  (cytosol)
   Genes: SO785_RS02515

157. Adenosine 3',5'-bisphosphate 3'-phosphohydrolase (rxn00137_c0), EC 3.1.3.7
   H2O + Adenosine 3-5-bisphosphate => Phosphate + AMP  (cytosol)

158. CYSTATHIONASE-RXN (rxn19346_c0)
   H2O + (2R)-2-azaniumyl-4-{[(2R)-2-azaniumyl-2-carboxylatoethyl]sulfanyl}butanoate => L-Cysteine + L-Homoserine  (cytosol)

159. trehalose 6-phosphate:phosphate b-D-glucosyltransferase (rxn15550_c0), EC 2.4.1.216
   Phosphate + Trehalose 6-phosphate => 6-O-phosphonato-alpha-D-glucopyranose + beta-D-Glucose 1-phosphate  (cytosol)

160. D-glucose-6-phosphate:NADP+ 1-oxidoreductase (rxn15072_c0), EC 1.1.1.49
   NADP + 6-O-phosphonato-alpha-D-glucopyranose => NADPH + H+ + 6-phospho-D-glucono-1-5-lactone  (cytosol)

161. uridine phosphorylase (rxn11285_c0)
   Phosphate + Deoxyuridine => Uracil + Ribose 1-phosphate  (cytosol)